Phosphonate and phosphinate metabolism in Lactiplantibacillus plantarum
Subsystem of Lactobacillus plantarum strain Nizo2766 (Tjmoutinho/Lactobacillus), a genome-scale metabolic model of Lactiplantibacillus plantarum. It holds 3 reactions and 3 genes.
The model file names no subsystems; reactions are grouped by the subsystem or pathway that their identifiers have in BiGG, VMH, KEGG or MetaCyc, so a group may be only a fragment of its pathway.

reaction | equation | compartment | EC | gene rule | PMID
rxn02961_c: CTP:ethanolamine-phosphate cytidylyltransferase | CTP + Ciliatine ⇌ PPi + H+ + CMPciliatine | cytosol | 2.7.7.14 | 1590_._212_._peg_._2475 | -
rxn02900_c: (2-Aminoethyl)phosphonate:pyruvate aminotransferase | Pyruvate + Ciliatine ⇌ L-Alanine + Phosphonoacetaldehyde | cytosol | 2.6.1.37 | 1590_._212_._peg_._3073 | -
rxn00537_c: 2-Phosphonoacetaldehyde phosphonohydrolase | H2O + Phosphonoacetaldehyde → Phosphate + H+ + Acetaldehyde | cytosol | 3.11.1.1 | 1590_._212_._peg_._3074 | -